AGORA2 Escherichia coli KTE101: Nucleotide sugar metabolism
Organism: Escherichia coli KTE101
6 reactions and 11 genes.

- D-Glucose 1-phosphate + GTP + proton -> GDP-glucose + Diphosphate in the cytosol. GTP:alpha-D-glucose-1-phosphate guanylyltransferase, encoded by A1WM_RS02480 or WP_000011601.1.
- CDP-3,6-dideoxy-D-glucose <-> CDP-3,6-dideoxy-D-mannose in the cytosol. CDP-3,6-dideoxy-D-glucose 2-epimerase, encoded by A1WM_RS09815 or WP_000866670.1.
- ADP + D-Glucose 1-phosphate + proton <-> ADP alpha-D-glucoside(2-) + hydrogenphosphate in the cytosol. ADP:glucose-1-phosphate adenylyltransferase, encoded by WP_001090345.1.
- dTTP + D-Glucose 1-phosphate + proton -> dTDP-glucose(2-) + Diphosphate in the cytosol. Glucose-1-Phosphate Thymidylyltransferase (EC 2.7.7.24), encoded by A1WM_RS0124110 or A1WM_RS09800.
- dTDP-glucose(2-) -> dTDP-4-dehydro-6-deoxy-alpha-D-glucose(2-) + Water in the cytosol. DTDPglucose 4, 6-Dehydratase (EC 4.2.1.46), encoded by A1WM_RS09805 or WP_001226604.1.
- ATP + alpha-D-Ribose 5-phosphate <-> ADP + proton + D-Ribose 1,5-bisphosphate in the cytosol. ATP:D-ribose-5-phosphate 1-phosphotransferase, encoded by A1WM_RS22665 or WP_000068079.1.